Pathway: Nicotinate and nicotinamide metabolism - Bacillus thuringiensis BMB171
KEGG pathway btb00760
Organism: Bacillus thuringiensis BMB171 (Prokaryotes > Bacteria > Bacilli > Bacillus)
Derived from the reference map by orthology, which does not show that the pathway is active here.
Class: Metabolism > Metabolism of cofactors and vitamins

## NAD biosynthesis, aspartate => quinolinate => NAD (module M00115, complete in this genome)
(1) L-Aspartate => Iminoaspartate. L-Aspartate + Oxygen <=> Iminoaspartate + Hydrogen peroxide (R00481, EC 1.4.3.16). Catalysed by L-aspartate oxidase: nadB (BMB171_C4092).
(2) Iminoaspartate => Quinolinate. Quinolinate + 2 H2O + Orthophosphate <=> Iminoaspartate + Glycerone phosphate (R04292, EC 2.5.1.72). Catalysed by quinolinate synthase: nadA (BMB171_C4090).
(3) Quinolinate => Nicotinate D-ribonucleotide. Nicotinate D-ribonucleotide + Diphosphate + CO2 <=> Quinolinate + 5-Phospho-alpha-D-ribose 1-diphosphate (R03348, EC 2.4.2.19). Catalysed by nicotinate-nucleotide pyrophosphorylase (carboxylating): nadC (BMB171_C4091).
(4) Nicotinate D-ribonucleotide <=> Deamino-NAD+. ATP + Nicotinate D-ribonucleotide <=> Diphosphate + Deamino-NAD+ (R03005, EC 2.7.7.18). Catalysed by nicotinate-nucleotide adenylyltransferase: nadD (BMB171_C3996).
(5) Deamino-NAD+ => NAD+. ATP + Deamino-NAD+ + Ammonia <=> AMP + Diphosphate + NAD+ (R00189, EC 6.3.1.5). Catalysed by NAD+ synthase: nadE (BMB171_C1780).

## Further reactions
  Succinate semialdehyde => Succinate. Succinate semialdehyde + NAD+ + H2O <=> Succinate + NADH + H+ (R00713, EC 1.2.1.16). Catalysed by succinate-semialdehyde dehydrogenase / glutarate-semialdehyde dehydrogenase: gabD (BMB171_C0302).
  Succinate semialdehyde => Succinate. Succinate semialdehyde + NADP+ + H2O <=> Succinate + NADPH + H+ (R00714, EC 1.2.1.16, 1.2.1.79). Catalysed by succinate-semialdehyde dehydrogenase / glutarate-semialdehyde dehydrogenase: gabD.
  Nicotinate D-ribonucleotide <=> Nicotinate. Nicotinate D-ribonucleotide + Diphosphate + ADP + Orthophosphate <=> Nicotinate + 5-Phospho-alpha-D-ribose 1-diphosphate + ATP + H2O + H+ (R01724, EC 6.3.4.21). Catalysed by nicotinate phosphoribosyltransferase: BMB171_C0521, BMB171_C4327.
  Nicotinate D-ribonucleotide => Nicotinate D-ribonucleoside. Nicotinate D-ribonucleotide + H2O <=> Nicotinate D-ribonucleoside + Orthophosphate (R03346, EC 3.1.3.5). Catalysed by 5'-nucleotidase: BMB171_C3767; 5'-nucleotidase / UDP-sugar diphosphatase: BMB171_C2836.
  Nicotinate D-ribonucleoside <=> Nicotinate. Nicotinate D-ribonucleoside + Orthophosphate <=> Nicotinate + alpha-D-Ribose 1-phosphate + H+ (R02295, EC 2.4.2.1). Catalysed by purine-nucleoside phosphorylase: BMB171_C3751; purine-nucleoside phosphorylase: deoD (BMB171_C1297).
  Nicotinamide D-ribonucleotide <=> NAD+. ATP + Nicotinamide D-ribonucleotide <=> Diphosphate + NAD+ (R00137, EC 2.7.7.18). Catalysed by nicotinate-nucleotide adenylyltransferase: nadD.
  NAD+ => NADP+. ATP + NAD+ <=> ADP + NADP+ (R00104, EC 2.7.1.23). Catalysed by NAD+ kinase: ppnK (BMB171_C1058), ppnK (BMB171_C4282).
  NAD+ => Nicotinamide. NAD+ + Histone N6-acetyl-L-lysine + H2O <=> Nicotinamide + Histone-L-lysine + O-Acetyl-ADP-ribose + H+ (R10633, EC 2.3.1.286). Catalysed by NAD-dependent protein deacetylase/lipoamidase: BMB171_C2772.
  NAD+ => Nicotinamide. NAD+ + Protein N6-acetyl-L-lysine + H2O <=> Nicotinamide + Protein lysine + O-Acetyl-ADP-ribose + H+ (R10634, EC 2.3.1.286). Catalysed by NAD-dependent protein deacetylase/lipoamidase: BMB171_C2772.
  Nicotinamide D-ribonucleotide => Nicotinamide-beta-riboside. Nicotinamide D-ribonucleotide + H2O <=> Nicotinamide-beta-riboside + Orthophosphate (R02323, EC 3.1.3.5). Catalysed by 5'-nucleotidase: BMB171_C3767; 5'-nucleotidase / UDP-sugar diphosphatase: BMB171_C2836.
  Nicotinamide-beta-riboside <=> Nicotinamide. Nicotinamide-beta-riboside + Orthophosphate <=> Nicotinamide + alpha-D-Ribose 1-phosphate (R02294, EC 2.4.2.1). Catalysed by purine-nucleoside phosphorylase: BMB171_C3751; purine-nucleoside phosphorylase: deoD.

## Modules complete in this genome
  NAD biosynthesis, aspartate => quinolinate => NAD (M00115)
